One subsystem of blankName (saracardoso/Metabolic_Models), a genome-scale metabolic model of Homo sapiens: 38 reactions and 9 genes.

- hexacosenoyl-CoA + O2 -> H2O2 + trans,cis-2,17-hexacosadienoyl-CoA in the peroxisome. MAR03326 (EC 1.3.3.6), encoded by ACOX3 or ACOX1. Closed in the default model.
- H2O + trans,cis-2,17-hexacosadienoyl-CoA -> 3(S)-hydroxy-hexacosenoyl-CoA in the peroxisome. MAR03327 (EC 4.2.1.17), encoded by HADHA and EHHADH and ECI1 and ECI2. Closed in the default model.
- 3(S)-hydroxy-hexacosenoyl-CoA + NAD+ -> 3-oxo-hexacosenoyl-CoA + H+ + NADH in the peroxisome. MAR03328 (EC 1.1.1.35, 1.1.1.211), encoded by ACAA1 and EHHADH and HSD17B4. Closed in the default model.
- 3-oxo-hexacosenoyl-CoA + CoA -> (15Z)-tetracosenoyl-CoA + acetyl-CoA in the peroxisome. MAR03329 (EC 2.3.1.16), encoded by ACAA1 and MYO5B. Closed in the default model.
- (15Z)-tetracosenoyl-CoA + O2 -> H2O2 + trans,cis-2,15-tetracosadienoyl-CoA in the peroxisome. MAR03330 (EC 1.3.3.6), encoded by ACOX3 or ACOX1. Closed in the default model.
- H2O + trans,cis-2,15-tetracosadienoyl-CoA -> 3(S)-hydroxy-cis-15-tetracosaenoyl-CoA in the peroxisome. MAR03331 (EC 4.2.1.17), encoded by HADHA and EHHADH and ECI1 and ECI2. Closed in the default model.
- 3(S)-hydroxy-cis-15-tetracosaenoyl-CoA + NAD+ -> 3-oxo-cis-15-tetracosaenoyl-CoA + H+ + NADH in the peroxisome. MAR03332 (EC 1.1.1.35, 1.1.1.211), encoded by ACAA1 and EHHADH and HSD17B4. Closed in the default model.
- 3-oxo-cis-15-tetracosaenoyl-CoA + CoA -> (13Z)-docosenoyl-CoA + acetyl-CoA in the peroxisome. MAR03333 (EC 2.3.1.16), encoded by ACAA1 and MYO5B. Closed in the default model.
- (13Z)-docosenoyl-CoA + O2 -> H2O2 + trans,cis-2,13-docosadienoyl-CoA in the peroxisome. MAR03334 (EC 1.3.3.6), encoded by ACOX3 or ACOX1. Closed in the default model.
- H2O + trans,cis-2,13-docosadienoyl-CoA -> 3(S)-hydroxy-13-cis-docosenoyl-CoA in the peroxisome. MAR03335 (EC 4.2.1.17), encoded by HADHA and EHHADH and ECI1 and ECI2. Closed in the default model.
- 3(S)-hydroxy-13-cis-docosenoyl-CoA + NAD+ -> 3-oxo-13cis-docosenoyl-CoA + H+ + NADH in the peroxisome. MAR03336 (EC 1.1.1.35, 1.1.1.211), encoded by ACAA1 and EHHADH and HSD17B4. Closed in the default model.
- 3-oxo-13cis-docosenoyl-CoA + CoA -> (11Z)-eicosenoyl-CoA + acetyl-CoA in the peroxisome. MAR03337 (EC 2.3.1.16), encoded by ACAA1 and MYO5B. Closed in the default model.
- (11Z)-eicosenoyl-CoA + O2 -> H2O2 + trans,cis-2,11-eicosadienoyl-CoA in the peroxisome. MAR03338 (EC 1.3.3.6), encoded by ACOX3 or ACOX1. Closed in the default model.
- H2O + trans,cis-2,11-eicosadienoyl-CoA -> 3(S)-hydroxy-11-cis-eicosenoyl-CoA in the peroxisome. MAR03339 (EC 4.2.1.17), encoded by HADHA and EHHADH and ECI1 and ECI2. Closed in the default model.
- 3(S)-hydroxy-11-cis-eicosenoyl-CoA + NAD+ -> 3-oxo-11-cis-eicosenoyl-CoA + H+ + NADH in the peroxisome. MAR03340 (EC 1.1.1.35, 1.1.1.211), encoded by ACAA1 and EHHADH and HSD17B4. Closed in the default model.
- 3-oxo-11-cis-eicosenoyl-CoA + CoA -> acetyl-CoA + oleoyl-CoA in the peroxisome. MAR03341 (EC 2.3.1.16), encoded by ACAA1 and MYO5B. Closed in the default model.
- O2 + oleoyl-CoA -> H2O2 + trans,cis-octadeca-2,9-dienoyl-CoA in the peroxisome. MAR03342 (EC 1.3.3.6), encoded by ACOX3 or ACOX1. Closed in the default model.
- H2O + trans,cis-octadeca-2,9-dienoyl-CoA -> (S)-3-hydroxyoleyleoyl-CoA in the peroxisome. MAR03343 (EC 4.2.1.17), encoded by HADHA and EHHADH and ECI1 and ECI2. Closed in the default model.
- (S)-3-hydroxyoleyleoyl-CoA + NAD+ -> 3-oxooleoyl-CoA + H+ + NADH in the peroxisome. MAR03344 (EC 1.1.1.35, 1.1.1.211), encoded by ACAA1 and EHHADH and HSD17B4. Closed in the default model.
- 3-oxooleoyl-CoA + CoA -> 7-hexadecenoyl-CoA + acetyl-CoA in the peroxisome. MAR03345 (EC 2.3.1.16), encoded by ACAA1 and MYO5B. Closed in the default model.
- 7-hexadecenoyl-CoA + O2 -> H2O2 + trans,cis-hexadeca-2,7-dienoyl-CoA in the peroxisome. MAR03346 (EC 1.3.3.6), encoded by ACOX3 or ACOX1. PMID 1047780, 8973539, 11135616. Closed in the default model.
- H2O + trans,cis-hexadeca-2,7-dienoyl-CoA -> (S)-3-hydroxy-7-hexadecenoyl-CoA in the peroxisome. MAR03347 (EC 4.2.1.17), encoded by HADHA and EHHADH and ECI1 and ECI2. PMID 9920399, 10407780, 9568246, 7923814. Closed in the default model.
- (S)-3-hydroxy-7-hexadecenoyl-CoA + NAD+ -> 3-oxo-7-hexadecenoyl-CoA + H+ + NADH in the peroxisome. MAR03348 (EC 1.1.1.35, 1.1.1.211), encoded by ACAA1 and EHHADH and HSD17B4. PMID 7923814, 8319713, 11427448, 9920399. Closed in the default model.
- 3-oxo-7-hexadecenoyl-CoA + CoA -> 5-tetradecenoyl-CoA + acetyl-CoA in the peroxisome. MAR03349 (EC 2.3.1.16), encoded by ACAA1 and MYO5B. PMID 7923814, 9920399, 9568246. Closed in the default model.
- 5-tetradecenoyl-CoA + O2 -> H2O2 + trans,cis-myristo-2,5-dienoyl-CoA in the peroxisome. MAR03350 (EC 1.3.3.6), encoded by ACOX3 or ACOX1. PMID 1047780, 8973539, 11135616. Closed in the default model.
- H2O + trans,cis-myristo-2,5-dienoyl-CoA -> cis-(3S)-hydroxytetradec-5-enoyl-CoA in the peroxisome. MAR03351 (EC 4.2.1.17), encoded by HADHA and EHHADH and ECI1 and ECI2. PMID 9568246, 7923814, 9920399, 10407780. Closed in the default model.
- cis-(3S)-hydroxytetradec-5-enoyl-CoA + NAD+ -> 3-oxomyrist-5-enoyl-CoA + H+ + NADH in the peroxisome. MAR03352 (EC 1.1.1.35, 1.1.1.211), encoded by ACAA1 and EHHADH and HSD17B4. PMID 8319713, 11427448, 9920399, 7923814. Closed in the default model.
- 3-oxomyrist-5-enoyl-CoA + CoA -> (3Z)-dodecenoyl-CoA + acetyl-CoA in the peroxisome. MAR03353 (EC 2.3.1.16), encoded by ACAA1 and MYO5B. PMID 9920399, 9568246, 7923814. Closed in the default model.
- (2E)-dodecenoyl-CoA -> (3Z)-dodecenoyl-CoA in the peroxisome. MAR03355 (EC 5.3.3.8), encoded by HADHA and EHHADH and ECI1 and ECI2. PMID 8486162. Closed in the default model.
- O2 + palmitoleoyl-CoA -> H2O2 + trans,cis-hexadeca-2,9-dienoyl-CoA in the peroxisome. MAR03364 (EC 1.3.3.6), encoded by ACOX3 or ACOX1. PMID 1047780, 8973539, 11135616. Closed in the default model.
- H2O + trans,cis-hexadeca-2,9-dienoyl-CoA -> (S)-3-hydroxypalmitoleoyl-CoA in the peroxisome. MAR03365 (EC 4.2.1.17), encoded by HADHA and EHHADH and ECI1 and ECI2. PMID 9920399, 10407780, 9568246, 7923814. Closed in the default model.
- (S)-3-hydroxypalmitoleoyl-CoA + NAD+ -> 3-oxopalmitoleoyl-CoA + H+ + NADH in the peroxisome. MAR03367 (EC 1.1.1.35, 1.1.1.211), encoded by ACAA1 and EHHADH and HSD17B4. PMID 7923814, 8319713, 11427448, 9920399. Closed in the default model.
- 3-oxopalmitoleoyl-CoA + CoA -> (7Z)-tetradecenoyl-CoA + acetyl-CoA in the peroxisome. MAR03368 (EC 2.3.1.16), encoded by ACAA1 and MYO5B. PMID 7923814, 9920399, 9568246. Closed in the default model.
- (7Z)-tetradecenoyl-CoA + O2 -> H2O2 + trans,cis-myristo-2,7-dienoyl-CoA in the peroxisome. MAR03369 (EC 1.3.3.6), encoded by ACOX3 or ACOX1. PMID 1047780, 8973539, 11135616. Closed in the default model.
- H2O + trans,cis-myristo-2,7-dienoyl-CoA -> cis-(3S)-hydroxytetradec-7-enoyl-CoA in the peroxisome. MAR03370 (EC 4.2.1.17), encoded by HADHA and EHHADH and ECI1 and ECI2. PMID 9568246, 7923814, 9920399, 10407780. Closed in the default model.
- cis-(3S)-hydroxytetradec-7-enoyl-CoA + NAD+ -> 3-oxomyrist-7-enoyl-CoA + H+ + NADH in the peroxisome. MAR03372 (EC 1.1.1.35, 1.1.1.211), encoded by ACAA1 and EHHADH and HSD17B4. PMID 8319713, 11427448, 9920399, 7923814. Closed in the default model.
- 3-oxomyrist-7-enoyl-CoA + CoA -> (5Z)-dodecenoyl-CoA + acetyl-CoA in the peroxisome. MAR03373 (EC 2.3.1.16), encoded by ACAA1 and MYO5B. PMID 9920399, 9568246, 7923814. Closed in the default model.
- (2E)-dodecenoyl-CoA -> (5Z)-dodecenoyl-CoA in the peroxisome. MAR03375 (EC 5.3.3.8), encoded by HADHA and EHHADH and ECI1 and ECI2. Closed in the default model.

Subsystem: Beta oxidation of unsaturated fatty acids (n-9) (peroxisomal)